ecYeast9-integrated (HanhanXioyoge/ECOMAP): genome-scale metabolic model of Saccharomyces cerevisiae S288C
File ecYeast9-integrated.mat in the GitHub repository HanhanXioyoge/ECOMAP.

The model has 6841 reactions, 3800 metabolites and 1161 genes. Metabolites by compartment: cytoplasm 1874, mitochondrion 359, extracellular 281, endoplasmic reticulum membrane 240, lipid particle 145, mitochondrial membrane 145, peroxisome 137, endoplasmic reticulum 135, cell envelope 121, vacuolar membrane 86, nucleus 82, Golgi membrane 79, Golgi 61, vacuole 55.
The model file names no subsystems; reactions are grouped by the subsystem or pathway that their identifiers have in BiGG, VMH, KEGG or MetaCyc, so a group may be only a fragment of its pathway.

Subsystems (reactions, genes):
- Reactions with no subsystem: 4923, 883
- Transport: 1643, 286
- Exchange and demand reactions: 275, 0

Biomass reaction biomass pseudoreaction: 55.3 ATP + 55.3 H2O + lipid + protein + carbohydrate + RNA + DNA + cofactor + ion => 55.3 ADP + biomass + 55.3 H+ + 55.3 phosphate